Heme synthesis in Pseudomonas monteilii QM
Subsystem of AGORA2 Pseudomonas monteilii QM, a genome-scale metabolic model of Pseudomonas monteilii QM, version 2.01. It holds 9 reactions and 10 genes.
Reactions are grouped by the subsystem they have in other AGORA2 strains.

1. Ferrochelatase, Cytosol
   Fe2+ + Protoporphyrin -> 2 H+ + Protoheme  (cytoplasm)
   Genes: g.24403.CDS.2619
   MetaNetX MNXR70157

2. Heme O synthase, EC 2.5.1.-
   Farnesyl diphosphate + H2O + Protoheme -> Heme O + Diphosphate  (cytoplasm)
   Genes: g.24403.CDS.2329 or g.24403.CDS.1527
   MetaNetX MNXR83103

3. glutamate-1-semialdehyde aminotransferase, EC 5.4.3.8
   L-Glutamate 1-semialdehyde <-> 5-Amino-4-oxopentanoate  (cytoplasm)
   Genes: g.24403.CDS.1439
   MetaNetX MNXR2422

4. Porphobilinogen Synthase, EC 4.2.1.24
   2 5-Amino-4-oxopentanoate -> 2 H2O + H+ + Porphobilinogen  (cytoplasm)
   Genes: g.24403.CDS.3592
   Rhea 24067; KEGG R00036; MetaNetX MNXR103095

5. Hydroxymethylbilane Synthase, EC 2.5.1.61, 4.3.1.8
   H2O + 4 Porphobilinogen -> Hydroxymethylbilane + 4 Ammonium  (cytoplasm)
   Genes: g.24403.CDS.3776
   Rhea 13188; KEGG R00084; MetaNetX MNXR100658

6. Uroporphyrinogen-Iii Synthase, EC 4.2.1.75
   Hydroxymethylbilane -> H2O + Uroporphyrinogen III  (cytoplasm)
   Genes: g.24403.CDS.3223 or g.24403.CDS.3138
   KEGG R03165; MetaNetX MNXR105139

7. Uroporphyrinogen Decarboxylase (Uroporphyrinogen Iii), EC 4.1.1.37
   4 H+ + Uroporphyrinogen III -> 4 CO2 + Coproporphyrinogen III  (cytoplasm)
   Genes: g.24403.CDS.1826
   KEGG R03197; MetaNetX MNXR105140

8. Coproporphyrinogen Oxidase (O2 Required), EC 1.3.3.3
   Coproporphyrinogen III + 2 H+ + O2 -> 2 CO2 + 2 H2O + Protoporphyrinogen IX  (cytoplasm)
   Genes: g.24403.CDS.1229
   Rhea 18260; KEGG R03220; MetaNetX MNXR96880

9. uroporphyrinogen decarboxylase (uroporphyrinogen I), EC 4.1.1.37
   UroporphyrinogenI + 4 H+ -> 4 CO2 + Coproporphyrinogen I  (cytoplasm)
   Genes: g.24403.CDS.1826
   MetaNetX MNXR5289

Genes: g.24403.CDS.1229, g.24403.CDS.2619, g.24403.CDS.1439, g.24403.CDS.2329, g.24403.CDS.1527, g.24403.CDS.3776, g.24403.CDS.3592, g.24403.CDS.3223, g.24403.CDS.3138, g.24403.CDS.1826